Retinol metabolism in Pseudomonas aeruginosa
Subsystem of Pseudomonas_aeruginosa_SPT18_SEED_model (liaochen1988/Source_code_for_Pseudomonas_Metabolomics_Paper), a genome-scale metabolic model of Pseudomonas aeruginosa. It holds 7 reactions and 9 genes.
The model file names no subsystems; reactions are grouped by the subsystem or pathway that their identifiers have in BiGG, VMH, KEGG or MetaCyc, so a group may be only a fragment of its pathway.

1. Palmitoyl-CoA:retinol O-acyltransferase, EC 2.3.1.76
   Palmitoyl-CoA + Retinol ⇌ CoA + Retinol palmitate  (cytosol_0)
   Genes: fig|287.6646.peg.4937

2. beta-Carotene:oxygen 15,15'-oxidoreductase (bond-cleaving), EC 1.13.11.63, 1.14.99.36
   O2 + beta-Carotene ⇌ 2 Retinal  (cytosol_0)
   Genes: fig|287.6646.peg.5024

3. Retinol:NAD+ oxidoreductase, EC 1.1.1.1, 1.1.1.105
   NAD + Retinol ⇌ NADH + H+ + Retinal  (cytosol_0)
   Genes: fig|287.6646.peg.6187 or fig|287.6646.peg.6466 or fig|287.6646.peg.3486 or fig|287.6646.peg.3275 or fig|287.6646.peg.4606 or fig|287.6646.peg.3623

4. retinal:NAD+ oxidoreductase, EC 1.2.1.36
   H2O + NAD + Retinal ⇌ NADH + 2 H+ + Tretin M  (cytosol_0)
   Genes: fig|287.6646.peg.959

5. Acyl-CoA:retinol O-acyltransferase, EC 2.3.1.76
   Retinol + Acyl-CoA ⇌ CoA + H+ + Retinyl ester  (cytosol_0)
   Genes: fig|287.6646.peg.4937

6. Palmitoyl-CoA:retinol O-acyltransferase, EC 2.3.1.76
   Palmitoyl-CoA + 11-cis-Retinol ⇌ CoA + 11-cis-Retinyl palmitate  (cytosol_0)
   Genes: fig|287.6646.peg.4937

7. retinal:NAD+ oxidoreductase, EC 1.2.1.36
   H2O + NAD + 9-cis-Retinal ⇌ NADH + 2 H+ + 9-cis-Retinoic acid  (cytosol_0)
   Genes: fig|287.6646.peg.959

Genes: fig|287.6646.peg.4937, fig|287.6646.peg.5024, fig|287.6646.peg.6187, fig|287.6646.peg.6466, fig|287.6646.peg.3486, fig|287.6646.peg.3275, fig|287.6646.peg.4606, fig|287.6646.peg.3623, fig|287.6646.peg.959